# De Novo Triacylglycerol Biosynthesis TG(20:1(11Z)/20:1(11Z)/18:3(9Z,12Z,15Z)) (SMP0155423)

Organism: Bos taurus
Category: Metabolite Pathway / Metabolic
Propagated by homology from SMP0022749

## Description
A triglyceride (TG, triacylglycerol, TAG, or triacylglyceride) is an ester derived from glycerol and three fatty acids. Triglycerides are the main constituents of body fat in humans and other animals, as well as vegetable fat. They are also present in the blood to enable the bidirectional transference of adipose fat and blood glucose from the liver, and are a major component of human skin oils. (Wikipedia) De novo biosynthesis of triglycerides is also known as the phosphatidic acid pathway, and it is mainly associated with the liver and adipose tissue. All membrane-localized enzymes are coloured dark green in the image. First, dihydroxyacetone phosphate (or glycerone phosphate) from glycolysis is used by the cytosolic enzyme glycerol-3-phosphate dehydrogenase [NAD(+)] to synthesize sn-glycerol 3-phosphate. Second, the mitochondrial outer membrane enzyme glycerol-3-phosphate acyltransferase esterifies an acyl-group to the sn-1 position of sn-glycerol 3-phosphate to form 1-acyl-sn-glycerol 3-phosphate (lysophosphatidic acid or LPA). The next three steps are localized to the endoplasmic reticulum membrane. The enzyme 1-acyl-sn-glycerol-3-phosphate acyltransferase converts LPA into phosphatidic acid (1,2-diacyl-sn-glycerol 3-phosphate) by esterifying an acyl-group to the sn-2 position of the glycerol backbone. Next, magnesium-dependent phosphatidate phosphatase catalyzes the conversion of phosphatidic acid into diacylglycerol. Last, the enzyme diacylglycerol O-acyltransferase synthesizes triacylglycerol from diacylglycerol and a fatty acyl-CoA.

## Proteins
Glycerol-3-phosphate dehydrogenase [NAD(+)], cytoplasmic (GPD1, Q5EA88)

## Metabolites
Coenzyme A; DG(20:1(11Z)/20:1(11Z)/0:0); Dihydroxyacetone phosphate; Glycerol 3-phosphate; Gondoyl-CoA; Hydrogen Ion; LysoPA(20:1(11Z)/0:0); NAD; NADH; PA(20:1(11Z)/20:1(11Z)); Phosphate; TG(20:1(11Z)/20:1(11Z)/18:3(9Z,12Z,15Z)); Water; α-Linolenoyl-CoA

## Reactions among these elements
1. Dihydroxyacetone phosphate + NADH => Glycerol 3-phosphate + NAD; catalysed by Glycerol-3-phosphate dehydrogenase [NAD(+)], cytoplasmic (GPD1)
2. Gondoyl-CoA + Glycerol 3-phosphate => Coenzyme A + LysoPA(20:1(11Z)/0:0); catalysed by Glycerol-3-phosphate acyltransferase (GNPAT)
3. LysoPA(20:1(11Z)/0:0) + Gondoyl-CoA => Coenzyme A + PA(20:1(11Z)/20:1(11Z)); catalysed by 1-Acyl-sn-glycerol-3-phosphate acyltransferase (AGPAT1)
4. PA(20:1(11Z)/20:1(11Z)) + Water => DG(20:1(11Z)/20:1(11Z)/0:0) + Phosphate; catalysed by Phosphatidate phosphatase
5. DG(20:1(11Z)/20:1(11Z)/0:0) + α-Linolenoyl-CoA => TG(20:1(11Z)/20:1(11Z)/18:3(9Z,12Z,15Z)) + Coenzyme A; catalysed by Diacylglycerol O-acyltransferase

## References
PMID 16305752, PMID 16276094, PMID 11860120, PMID 19393038, PMID 11827942, PMID 12077321